Pentose phosphate pathway in Lactiplantibacillus plantarum
Subsystem of Lactobacillus plantarum strain RI-162 (Tjmoutinho/Lactobacillus), a genome-scale metabolic model of Lactiplantibacillus plantarum. It holds 14 reactions and 21 genes.
The model file names no subsystems; reactions are grouped by the subsystem or pathway that their identifiers have in BiGG, VMH, KEGG or MetaCyc, so a group may be only a fragment of its pathway.

- ATP + D-Ribose <-> ADP + H+ + ribose-5-phosphate in the cytosol. ATP:D-ribose 5-phosphotransferase (EC 2.7.1.15), encoded by 1590_._356_._peg_._1315 or 1590_._356_._peg_._2312.
- ATP + ribose-5-phosphate <-> AMP + H+ + PRPP in the cytosol. ATP:D-ribose-5-phosphate diphosphotransferase (EC 2.7.6.1), encoded by 1590_._356_._peg_._375 or 1590_._356_._peg_._659.
- Glyceraldehyde3-phosphate + Sedoheptulose7-phosphate <-> ribose-5-phosphate + D-Xylulose5-phosphate in the cytosol. Sedoheptulose-7-phosphate:D-glyceraldehyde-3-phosphate glycolaldehyde transferase (EC 2.2.1.1), encoded by 1590_._356_._peg_._1512 or 1590_._356_._peg_._2416.
- Ribose 1-phosphate <-> ribose-5-phosphate in the cytosol. D-Ribose 1,5-phosphomutase (EC 5.4.2.2, 5.4.2.7), encoded by 1590_._356_._peg_._13 or 1590_._356_._peg_._40.
- D-Ribulose5-phosphate <-> D-Xylulose5-phosphate in the cytosol. D-Ribulose-5-phosphate 3-epimerase (EC 5.1.3.1), encoded by 1590_._356_._peg_._2710 or 1590_._356_._peg_._599.
- Phosphate + D-Xylulose5-phosphate -> H2O + Glyceraldehyde3-phosphate + Acetylphosphate in the cytosol. D-Xylulose 5-phosphate D-glyceraldehyde-3-phosphate-lyase (adding phosphate; acetyl-phosphate-forming) (EC 4.1.2.22, 4.1.2.9), encoded by 1590_._356_._peg_._1092 or 1590_._356_._peg_._2404.
- 2-Keto-3-deoxy-6-phosphogluconate <-> Pyruvate + Glyceraldehyde3-phosphate in the cytosol. 2-dehydro-3-deoxy-D-gluconate-6-phosphate D-glyceraldehyde-3-phosphate-lyase (EC 4.1.2.-, 4.1.2.14), encoded by 1590_._356_._peg_._1352 and 1590_._356_._peg_._1352.
- Glyceraldehyde3-phosphate + Sedoheptulose7-phosphate <-> D-fructose-6-phosphate + D-Erythrose4-phosphate in the cytosol. sedoheptulose-7-phosphate:D-glyceraldehyde-3-phosphate glyceronetransferase (EC 2.2.1.2), encoded by 1590_._356_._peg_._2156 or 1590_._356_._peg_._2415.
- ATP + 2-keto-3-deoxygluconate <-> ADP + H+ + 2-Keto-3-deoxy-6-phosphogluconate in the cytosol. ATP:2-dehydro-3-deoxy-D-gluconate 6-phosphotransferase (EC 2.7.1.178, 2.7.1.45), encoded by 1590_._356_._peg_._81.
- ADP + H+ + deoxyribose-5-phosphate <-> ATP + Thyminose in the cytosol. Deoxyribokinase (EC 2.7.1.15), encoded by 1590_._356_._peg_._1315 or 1590_._356_._peg_._2312.
- ATP + GLCN <-> ADP + H+ + 6-Phospho-D-gluconate in the cytosol. ATP:D-Gluconate 6-phosphotransferase (EC 2.7.1.12), encoded by 1590_._356_._peg_._2121 or 1590_._356_._peg_._2121.
- NADP + 6-Phospho-D-gluconate -> NADPH + CO2 + D-Ribulose5-phosphate in the cytosol. 6-Phospho-D-gluconate:NADP+ 2-oxidoreductase (decarboxylating) (EC 1.1.1.351, 1.1.1.44), encoded by 1590_._356_._peg_._2120 or 1590_._356_._peg_._2781.
- NADP + beta-D-Glucose 6-phosphate <-> NADPH + H+ + 6-phospho-D-glucono-1-5-lactone in the cytosol. beta-D-Glucose-6-phosphate:NADP+ 1-oxoreductase (EC 1.1.1.49), encoded by 1590_._356_._peg_._1074.
- H2O + 6-phospho-D-glucono-1-5-lactone -> H+ + 6-Phospho-D-gluconate in the cytosol. 6-Phospho-D-glucono-1,5-lactone lactonohydrolase (EC 3.1.1.31), encoded by 1590_._356_._peg_._616.

Genes: 1590_._356_._peg_._1352, 1590_._356_._peg_._1315, 1590_._356_._peg_._2312, 1590_._356_._peg_._81, 1590_._356_._peg_._2710, 1590_._356_._peg_._599, 1590_._356_._peg_._616, 1590_._356_._peg_._2156, 1590_._356_._peg_._2415, 1590_._356_._peg_._375, 1590_._356_._peg_._659, 1590_._356_._peg_._2120, 1590_._356_._peg_._2781, 1590_._356_._peg_._1092, 1590_._356_._peg_._2404, 1590_._356_._peg_._1512, 1590_._356_._peg_._2416, 1590_._356_._peg_._2121, 1590_._356_._peg_._1074, 1590_._356_._peg_._13, 1590_._356_._peg_._40